PWY-6151-GS in an organism or community that the file does not name
Subsystem of Oscillatoria-nigro-viridis (paromita98/RECONSTRUCTION-OF-GENOME-SCALE-METABOLIC-MODEL), a genome-scale metabolic model of an organism or community that the file does not name. It holds 4 reactions and 2 genes.

1. 5-Methyltetrahydropteroyltri-L-glutamate:L-homocysteine S-methyltransferase (rxn03052_c0), EC 2.1.1.14
   Homocysteine + 5-Methyltetrahydropteroyltri-L-glutamate => L-Methionine + Tetrahydropteroyltri-L-glutamate  (cytosol)

2. ATP:L-methionine S-adenosyltransferase (rxn00126_c0), EC 2.5.1.6, 2.4.2.13
   H2O + ATP + L-Methionine => PPi + Phosphate + H+ + S-Adenosyl-L-methionine  (cytosol)
   Genes: NC_019729_1_2570264_2571493

3. 5-methyltetrahydropteroyltri-L-glutamate:L-selenohomocysteine Se-methyltransferase (rxn16206_c0), EC 2.1.1.13
   5-Methyltetrahydropteroyltri-L-glutamate + Selenohomocysteine <=> Tetrahydropteroyltri-L-glutamate + Selenomethionine  (cytosol)
   Genes: NC_019729_1_310963_307292

4. ATP:L-selenomethione S-adenosyltransferase (rxn03264_c0), EC 2.5.1.6, 2.4.2.13
   H2O + ATP + Selenomethionine => PPi + Phosphate + H+ + Se-Adenosylselenomethionine  (cytosol)
   Genes: NC_019729_1_2570264_2571493

Genes: NC_019729_1_2570264_2571493, NC_019729_1_310963_307292